One subsystem of BF_SR (itsamit/BovineGut), a genome-scale metabolic model of an organism or community that the file does not name: 19 reactions and 15 genes.
The model file names no subsystems; reactions are grouped by the subsystem or pathway that their identifiers have in BiGG, VMH, KEGG or MetaCyc, so a group may be only a fragment of its pathway.

- H2O + Phosphoenolpyruvate + D-Arabinose5-phosphate → 3-Deoxy-D-manno-octulosonate8-phosphate + Phosphate in the c0sr. phosphoenolpyruvate D arabinose 5 phosphate C 1 carboxyvinyltransferase phosphate hydrolysing 2 carboxy 2 oxoethyl forming (EC 2.5.1.55, 4.1.2.16), encoded by fig|6666666.1104745.peg.2170.
- H2O + 3-Deoxy-D-manno-octulosonate8-phosphate → KDO + Phosphate in the c0sr. 3-Deoxy-D-manno-octulosonate-8-phosphate 8-phosphohydrolase (EC 3.1.3.45), encoded by fig|6666666.1104745.peg.174 or fig|6666666.1104745.peg.172 or fig|6666666.1104745.peg.2168.
- CTP + KDO → CMP-KDO + PPi + H+ in the c0sr. CTP:3-deoxy-D-manno-octulosonate cytidylyltransferase (EC 2.7.7.38), encoded by fig|6666666.1104745.peg.2171 or fig|6666666.1104745.peg.1135.
- Lipid IV(A) + CMP-KDO → KDO-lipid IV(A) + CMP + H+ in the c0sr. CMP 3 deoxy D manno oct 2 ulosonate lipid IVA 3 deoxy D manno oct 2 ulosonate transferase (EC 2.4.99.12), encoded by unknown gene.
- CMP-KDO + KDO-lipid IV(A) → kdo2-lipid iva + CMP + H+ in the c0sr. CMP 3 deoxy D manno oct 2 ulosonate KDO lipid IVA 3 deoxy D manno oct 2 ulosonate transferase (EC 2.4.99.13), encoded by unknown gene.
- kdo2-lipid iva + Dodecanoyl-ACP → Lauroyl-KDO2-lipid IV(A) + ACP in the c0sr. Endotoxin Synthesis (lauroyl transferase) (EC 2.3.1.-, 2.3.1.241), encoded by fig|6666666.1104745.peg.2167 or fig|6666666.1104745.peg.2179.
- Myristoyl-ACP + Lauroyl-KDO2-lipid IV(A) → kdo2-lipid a + ACP in the c0sr. Endotoxin Synthesis (myristoyl transferase) (EC 2.3.1.-), encoded by unknown gene.
- UDP-N-acetylglucosamine + H+ + HMA → UDP-3-O-(beta-hydroxymyristoyl)-N-acetylglucosamine + ACP in the c0sr. 3 Hydroxytetradecanoly acyl carrier protein UDP N acetyl glucosamine 3 O 3 hydroxytetradecanoyltransferase (EC 2.3.1.129), encoded by fig|6666666.1104745.peg.2176.
- UDP-3-O-(beta-hydroxymyristoyl)-N-acetylglucosamine + H2O ⇌ Acetate + UDP-3-O-(beta-hydroxymyristoyl)-D-glucosamine in the c0sr. UDP 3 O 3R 3 hydroxymyristoyl N acetylglucosamine amidohydrolase (EC 3.5.1.108), encoded by fig|6666666.1104745.peg.2178.
- UDP-3-O-(beta-hydroxymyristoyl)-D-glucosamine + HMA → UDP-2,3-bis(3-hydroxytetradecanoyl)glucosamine + ACP in the c0sr. 3R 3 hydroxymyristoyl acyl carrier protein UDP 3 O 3R 3 hydroxymyristoyl alpha D glucosamine N acetyltransferase (EC 2.3.1.191), encoded by fig|6666666.1104745.peg.2180.
- UDP-2,3-bis(3-hydroxytetradecanoyl)glucosamine + Lipid X ⇌ UDP + Lipid A disaccharide in the c0sr. UDP 2 3 bis3 hydroxytetradecanoylglucosamine 2 3 bis 3 hydroxytetradecanoyl alpha D glucosaminyl 1 phosphate 2 3 bis3 hydroxytetradecanoyl glucosaminyltransferase (EC 2.4.1.182), encoded by fig|6666666.1104745.peg.2174.
- Lipid A disaccharide + ATP ⇌ Lipid IV(A) + ADP + H+ in the c0sr. ATP 2 3 2 3 tetrakis3 hydroxytetradecanoyl D glucosaminyl beta D 1 6 glucosaminyl alpha phosphate 4 O phosphotransferase (EC 2.7.1.130), encoded by fig|6666666.1104745.peg.2172.
- UDP-2,3-bis(3-hydroxytetradecanoyl)glucosamine + H2O → UMP + Lipid X + 2 H+ in the c0sr. UDP 2 3 bis3R 3 hydroxymyristoyl alpha D glucosamine 2 3 bis3R 3 hydroxymyristoyl beta D glucosaminyl 1 phosphate phosphohydrolase (EC 3.6.1.54), encoded by unknown gene.
- Sedoheptulose7-phosphate → D-Glycero-D-manno-heptose7-phosphate in the c0sr. D glycero beta D manno heptose 7 phosphate aldose ketose isomerase (EC 5.3.1.28), encoded by unknown gene.
- D-Glycero-D-manno-heptose7-phosphate + ATP → ADP + H+ + D-Glycero-D-manno-heptose1-7-bisphosphate in the c0sr. ATP D glycero beta D manno heptose 7 phosphate 1 phosphotransferase (EC 2.7.1.167), encoded by unknown gene.
- D-Glycero-D-manno-heptose1-7-bisphosphate + H2O → Phosphate + D-Glycero-D-manno-heptose1-phosphate in the c0sr. D glycero beta D manno heptose 1 7 bisphosphate 7 phosphohydrolase (EC 3.1.3.82), encoded by unknown gene.
- D-Glycero-D-manno-heptose1-phosphate + ATP → PPi + ADP-D-glycero-D-manno-heptose in the c0sr. ATP D glycero beta D manno heptose 1 phosphate adenylyltransferase (EC 2.7.7.70), encoded by unknown gene.
- ADP-D-glycero-D-manno-heptose ⇌ ADP-L-glycero-D-manno-heptose in the c0sr. ADP-D-glycero-D-manno-heptose 6-epimerase (EC 5.1.3.20), encoded by fig|6666666.1104745.peg.1784.
- KDO + CTP → CMP-KDO + PPi + H+ in the c0bf. CTP:3-deoxy-D-manno-octulosonate cytidylyltransferase (EC 2.7.7.38), encoded by fig|6666666.1032887.peg.3338.

Subsystem: Lipopolysaccharide biosynthesis